Glyoxylate and dicarboxylate metabolism in Streptococcus oralis SK304
Subsystem of AGORA2 Streptococcus oralis SK304, a genome-scale metabolic model of Streptococcus oralis SK304, version 2.01. It holds 3 reactions and 5 genes.

reaction | equation | compartment | EC | gene rule | PMID
3-Ethylmalate glyoxylate-lyase (CoA-butanoylating) | 3-Ethylmalate + CoA + H+ <=> Butanoyl-CoA + glyoxylate + H2O | cytosol | - | WP_000923418.1 or WP_000615029.1 | -
lacaldehyde reductase (S-propane-1,2-diol forming) | H+ + (S)-lactaldehyde + NADH <=> (S)-propane-1,2-diol + NAD+ | cytosol | 1.1.1.77 | WP_000190389.1 or WP_000190389.1 | -
Phosphoglycolate Phosphatase | 2-phosphonatoglycolate(3-) + H2O => glycolate + phosphate | cytosol | 3.1.3.18 | HMPREF1125_RS06580 or WP_001139316.1 | -